Glyoxylate and dicarboxylate metabolism in Pseudomonas putida HB3267
Subsystem of AGORA2 Pseudomonas putida HB3267, a genome-scale metabolic model of Pseudomonas putida HB3267, version 2.01. It holds 16 reactions and 31 genes.
Reactions are grouped by the subsystem they have in other AGORA2 strains.

1. formamidase (FORAMD), EC 3.5.1.49
   Formamide + H2O → Formate + Ammonium  (cytoplasm)

2. Formate Dehydrogenase (FDH), EC 1.2.1.2
   Formate + NAD+ → CO2 + NADH  (cytoplasm)
   Genes: B479_RS02975 or B479_RS02965 or B479_RS02960 or B479_RS02970 or B479_RS01730 or B479_RS19785 or B479_RS01735

3. glu-L[c]:ferredoxin oxidoreductase (transaminating) (GLFRDO), EC 1.4.7.1
   Oxidized ferredoxin + 2 L-glutamate ⇌ 2-Oxoglutarate + Reduced ferredoxin + L-glutamine  (cytoplasm)
   Genes: 1215088.3.353_5.peg or 1215088.3.4224_5.peg

4. Glyoxylate synthase, reversible (GLXS), EC 2.3.3.9
   CoA + H+ + L-malate ⇌ Acetyl-CoA + glyoxylate + H2O  (cytoplasm)
   Genes: 1215088.3.3222_45.peg or 1215088.3.447_45.peg

5. glyoxalate carboligase (GLXCL), EC 4.1.1.47
   2 glyoxylate + H+ → 2-Hydroxy-3-oxopropanoate + CO2  (cytoplasm)
   Genes: B479_RS18445

6. hydroxypyruvate isomerase (HPYRI), EC 5.3.1.22
   3-hydroxypyruvate ⇌ 2-Hydroxy-3-oxopropanoate  (cytoplasm)
   Genes: B479_RS18450 or B479_RS21840

7. tartronate semialdehyde reductase irreversible (TRSAR)
   2-Hydroxy-3-oxopropanoate + H+ + NADH → D-glycerate + NAD+  (cytoplasm)
   Genes: B479_RS18455

8. tartronate semialdehyde reductase, NADP (TRSARry), EC 1.1.1.60
   2-Hydroxy-3-oxopropanoate + H+ + NADPH ⇌ D-glycerate + NADP+  (cytoplasm)
   Genes: B479_RS18455

9. Glyoxylate Oxidase (GLXO1)
   glyoxylate + H2O + NAD+ → 2 H+ + NADH + oxalate(2-)  (cytoplasm)
   Genes: B479_RS14675 or B479_RS15695 or B479_RS11700 or B479_RS03265 or B479_RS11280 or B479_RS00045 or B479_RS15905 or B479_RS04050 or B479_RS26280 or B479_RS25220

10. Glycolate dehydrogenase (NAD) (GLYCLTDx), EC 1.1.1.26
   glyoxylate + H+ + NADH → glycolate + NAD+  (cytoplasm)
   Genes: B479_RS22405 and B479_RS22405

11. Glycolate oxidase (GLYCTO1), EC 1.1.3.15
   glycolate + O2 → glyoxylate + Hydrogen peroxide  (cytoplasm)
   Genes: B479_RS16060 and unknown gene

12. Glycolate Dehydrogenase (NADP) (GLYCLTDy), EC 1.1.1.79
   glyoxylate + H+ + NADPH → glycolate + NADP+  (cytoplasm)
   Genes: B479_RS22405 and B479_RS22405

13. Glycolate oxidase (GLYCTO2), EC 1.1.3.15
   glycolate + Ubiquinone-8 → glyoxylate + Ubiquinol-8  (cytoplasm)
   Genes: B479_RS16060 and B479_RS16070 and B479_RS16065

14. Glycolate oxidase (GLYCTO3), EC 1.1.3.15
   glycolate + Menaquinone 8 → glyoxylate + Menaquinol 8  (cytoplasm)
   Genes: B479_RS16060 and B479_RS16070 and B479_RS16065

15. Glycolate oxidase (GLYCTO4), EC 1.1.3.15
   2-Demethylmenaquinone 8 + glycolate → 2-Demethylmenaquinol 8 + glyoxylate  (cytoplasm)
   Genes: B479_RS16070 and B479_RS16060 and B479_RS16065

16. Phosphoglycolate Phosphatase (PGLYCP), EC 3.1.3.18
   2-phosphonatoglycolate(3-) + H2O → glycolate + phosphate  (cytoplasm)
   Genes: B479_RS02565 or B479_RS00770

Genes: B479_RS02975, B479_RS02965, B479_RS02960, B479_RS02970, B479_RS01730, B479_RS19785, B479_RS01735, 1215088.3.353_5.peg, 1215088.3.4224_5.peg, B479_RS18445, B479_RS14675, B479_RS15695, B479_RS11700, B479_RS03265, B479_RS11280, B479_RS00045, B479_RS15905, B479_RS04050, B479_RS26280, B479_RS25220, 1215088.3.3222_45.peg, 1215088.3.447_45.peg, B479_RS22405, B479_RS16060, B479_RS16070, B479_RS16065, B479_RS18450, B479_RS21840, B479_RS02565, B479_RS00770, B479_RS18455